# Glycolysis / Gluconeogenesis - Chlamydia trachomatis L2b/Ams3
KEGG pathway ctlm00010
Organism: Chlamydia trachomatis L2b/Ams3 (Prokaryotes > Bacteria > Chlamydiota > Chlamydia)
Genes are placed on KEGG's reference pathway by orthology. The organism may not use every step.
Only part of this genome's gene assignments is listed here.
Class: Metabolism > Carbohydrate metabolism

Pyruvate oxidation, pyruvate => acetyl-CoA (module M00307, complete in this genome)
1) Pyruvate + Thiamin diphosphate => 2-(alpha-Hydroxyethyl)thiamine diphosphate. Pyruvate + Thiamin diphosphate <=> 2-(alpha-Hydroxyethyl)thiamine diphosphate + CO2 (R00014, EC 1.2.4.1). Catalysed by pyruvate dehydrogenase E1 component subunit alpha: L2BAMS3_00250; pyruvate dehydrogenase E1 component subunit beta: L2BAMS3_00251.
2) 2-(alpha-Hydroxyethyl)thiamine diphosphate + Enzyme N6-(lipoyl)lysine <=> [Dihydrolipoyllysine-residue acetyltransferase] S-acetyldihydrolipoyllysine + Thiamin diphosphate (R03270, EC 1.2.4.1). Catalysed by pyruvate dehydrogenase E1 component subunit alpha: L2BAMS3_00250; pyruvate dehydrogenase E1 component subunit beta: L2BAMS3_00251.
3) [Dihydrolipoyllysine-residue acetyltransferase] S-acetyldihydrolipoyllysine <=> Acetyl-CoA + Enzyme N6-(dihydrolipoyl)lysine. Acetyl-CoA + Enzyme N6-(dihydrolipoyl)lysine <=> CoA + [Dihydrolipoyllysine-residue acetyltransferase] S-acetyldihydrolipoyllysine (R02569, EC 2.3.1.12). Catalysed by pyruvate dehydrogenase E2 component (dihydrolipoyllysine-residue acetyltransferase): L2BAMS3_00252.
* Alternative to steps 1-3: Pyruvate => Acetyl-CoA. Pyruvate + CoA + NAD+ <=> Acetyl-CoA + CO2 + NADH + H+ (R00209, EC 1.2.1.104). Catalysed by pyruvate dehydrogenase E1 component subunit alpha: L2BAMS3_00250; pyruvate dehydrogenase E1 component subunit beta: L2BAMS3_00251; dihydrolipoyl dehydrogenase: L2BAMS3_00584; pyruvate dehydrogenase E2 component (dihydrolipoyllysine-residue acetyltransferase): L2BAMS3_00252.
4) Enzyme N6-(dihydrolipoyl)lysine <=> Enzyme N6-(lipoyl)lysine. Enzyme N6-(dihydrolipoyl)lysine + NAD+ <=> Enzyme N6-(lipoyl)lysine + NADH + H+ (R07618, EC 1.8.1.4). Catalysed by dihydrolipoyl dehydrogenase: L2BAMS3_00584.

Further reactions
* alpha-D-Glucose 6-phosphate <=> D-Fructose 6-phosphate (R13199, EC 5.3.1.9). Catalysed by glucose-6-phosphate isomerase: L2BAMS3_00391.
* D-Fructose 6-phosphate => D-Fructose 1,6-bisphosphate. ATP + D-Fructose 6-phosphate <=> ADP + D-Fructose 1,6-bisphosphate (R00756, EC 2.7.1.11). Catalysed by 6-phosphofructokinase 1: L2BAMS3_00206.
* D-Fructose 1,6-bisphosphate <=> Glycerone phosphate + D-Glyceraldehyde 3-phosphate (R01068, EC 4.1.2.13). Catalysed by fructose-bisphosphate aldolase, class I: L2BAMS3_00218.
* D-Glyceraldehyde 3-phosphate <=> 3-Phospho-D-glyceroyl phosphate. D-Glyceraldehyde 3-phosphate + Orthophosphate + NAD+ <=> 3-Phospho-D-glyceroyl phosphate + NADH + H+ (R01061, EC 1.2.1.12). Catalysed by glyceraldehyde 3-phosphate dehydrogenase (phosphorylating): L2BAMS3_00531.
* 2-Phospho-D-glycerate <=> Phosphoenolpyruvate. 2-Phospho-D-glycerate <=> Phosphoenolpyruvate + H2O (R00658, EC 4.2.1.11). Catalysed by enolase 1/2/3: L2BAMS3_00614.
* alpha-D-Glucose 6-phosphate <=> beta-D-Glucose 6-phosphate (R02739, EC 5.3.1.9). Catalysed by glucose-6-phosphate isomerase: L2BAMS3_00391.
* alpha-D-Glucose 6-phosphate <=> beta-D-Fructose 6-phosphate (R02740, EC 5.3.1.9). Catalysed by glucose-6-phosphate isomerase: L2BAMS3_00391.
* D-Fructose 6-phosphate <=> D-Fructose 1,6-bisphosphate. Diphosphate + D-Fructose 6-phosphate <=> Orthophosphate + D-Fructose 1,6-bisphosphate (R00764, EC 2.7.1.90). Catalysed by diphosphate-dependent phosphofructokinase: L2BAMS3_00208.

Modules complete in this genome
* Glycolysis, core module involving three-carbon compounds (M00002)
* Pyruvate oxidation, pyruvate => acetyl-CoA (M00307)
